# Cardiolipin Biosynthesis CL(12:0/13:0/20:0/20:0) (SMP0189624)

Organism: Homo sapiens
Category: Metabolite Pathway / Metabolic

## Reactions among these elements
1. Dihydroxyacetone phosphate + NADH => Glycerol 3-phosphate + NAD; catalyst: Glycerol-3-phosphate dehydrogenase [NAD(+)], cytoplasmic (GPD1)
2. Lauroyl-CoA + Glycerol 3-phosphate => Coenzyme A + LysoPA(12:0/0:0); catalyst: Glycerol-3-phosphate acyltransferase (GPAM), glycerol-3-phosphate acyltransferase

## Proteins
Glycerol-3-phosphate dehydrogenase [NAD(+)], cytoplasmic (GPD1, P21695); 1-Acyl-sn-glycerol-3-phosphate acyltransferase epsilon (AGPAT5, Q9NUQ2); Phosphatidate cytidylyltransferase 2 (CDS2, O95674); CDP-diacylglycerol--glycerol-3-phosphate 3-phosphatidyltransferase, mitochondrial (PGS1, Q32NB8); Phosphatidylglycerophosphatase and protein-tyrosine phosphatase 1 (PTPMT1, Q8WUK0); Cardiolipin synthase (CRLS1, Q9UJA2)

## Metabolites
CDP-DG(20:0/20:0); Cytidine monophosphate; Cytidine triphosphate; Dihydroxyacetone phosphate; Glycerol 3-phosphate; Lauroyl-CoA; LysoPA(12:0/0:0); NAD; NADH; PG(16:0/16:0); Tridecanoyl-CoA

## Description
Cardiolipin (CL) is an important component of the inner mitochondrial membrane where it constitutes about 20% of the total lipid composition. It is essential for the optimal function of numerous enzymes that are involved in mitochondrial energy metabolism (Wikipedia). Cardiolipin biosynthesis occurs mainly in the mitochondria, but there also exists an alternative synthesis route for CDP-diacylglycerol that takes place in the endoplasmic reticulum. This second route may supplement this pathway. All membrane-localized enzymes are coloured dark green in the image. First, dihydroxyacetone phosphate (or glycerone phosphate) from glycolysis is used by the cytosolic enzyme glycerol-3-phosphate dehydrogenase [NAD(+)] to synthesize sn-glycerol 3-phosphate. Second, the mitochondrial outer membrane enzyme glycerol-3-phosphate acyltransferase esterifies an acyl-group to the sn-1 position of sn-glycerol 3-phosphate to form 1-acyl-sn-glycerol 3-phosphate (lysophosphatidic acid or LPA). Third, the enzyme 1-acyl-sn-glycerol-3-phosphate acyltransferase converts LPA into phosphatidic acid (PA or 1,2-diacyl-sn-glycerol 3-phosphate) by esterifying an acyl-group to the sn-2 position of the glycerol backbone. PA is then transferred to the inner mitochondrial membrane to continue cardiolipin synthesis. Fourth, magnesium-dependent phosphatidate cytidylyltransferase catalyzes the conversion of PA into CDP-diacylglycerol. Fifth, CDP-diacylglycerol--glycerol-3-phosphate 3-phosphatidyltransferase synthesizes phosphatidylglycerophosphate (PGP). Sixth, phosphatidylglycerophosphatase and protein-tyrosine phosphatase dephosphorylates PGP to form phosphatidylglycerol (PG). Last, cardiolipin synthase catalyzes the synthesis of cardiolipin by transferring a phosphatidyl group from a second CDP-diacylglycerol to PG. It requires a divalent metal cation cofactor.

## References
PMID 16678169, PMID 21173190, PMID 22409430, PMID 16460752, PMID 24549054, PMID 7772607, PMID 14702039, PMID 17974005